AGORA2 Staphylococcus aureus M1223: CoA synthesis
Organism: Staphylococcus aureus M1223
11 reactions and 11 genes.

- apoprotein + Coenzyme A => acyl carrier protein + proton + adenosine 3,5-bismonophosphate(4-) in the cytosol. acyl-carrier protein synthase (EC 2.7.8.7), encoded by WWA_RS17625. MetaNetX MNXR81542.
- 3-methyl-2-oxobutanoate + Water + 5,10-Methylenetetrahydrofolate => 2-Dehydropantoate + 5,6,7,8-Tetrahydrofolate in the cytosol. 3-methyl-2-oxobutanoate hydroxymethyltransferase (EC 2.1.2.11), encoded by 1169268.3.432.peg. MetaNetX MNXR3626.
- 2-Dehydropantoate + proton + Nicotinamide adenine dinucleotide phosphate - reduced => Nicotinamide adenine dinucleotide phosphate + (R)-Pantoate in the cytosol. 2-dehydropantoate 2-reductase (EC 1.1.1.169), encoded by 1169268.3.280.peg or 1169268.3.433.peg.
- beta-alanine + ATP + (R)-Pantoate => AMP + proton + (R)-Pantothenate + Diphosphate in the cytosol. pantothenate synthase (EC 6.3.2.1), encoded by 1169268.3.431.peg. MetaNetX MNXR4088.
- ATP + (R)-Pantothenate => D-4-Phosphopantothenate + ADP + proton in the cytosol. Pantothenate Kinase (EC 2.7.1.33), encoded by 1169268.3.2740_8.peg. Rhea 16376; KEGG R03018; MetaNetX MNXR103050.
- D-4-Phosphopantothenate + ATP + L-cysteine => N-((R)-4-Phosphopantothenoyl)-L-cysteine + AMP + proton + Diphosphate in the cytosol. Phosphopantothenate-Cysteine Ligase (EC 6.3.2.-, 6.3.2.5), encoded by WWA_RS12855. Rhea 25159; KEGG R04230; MetaNetX MNXR103120.
- N-((R)-4-Phosphopantothenoyl)-L-cysteine + proton => Carbon dioxide + Pantetheine 4-phosphate in the cytosol. Phosphopantothenoylcysteine Decarboxylase (EC 4.1.1.36), encoded by 1169268.3.1747.peg or 1169268.3.2439.peg. Rhea 16796; KEGG R03269; MetaNetX MNXR103098.
- ATP + proton + Pantetheine 4-phosphate => Dephospho-CoA + Diphosphate in the cytosol. Phosphopantetheine Adenylyltransferase (Ec 2.7.7.3), encoded by 1169268.3.1602_15.peg. MetaNetX MNXR4514.
- ATP + Dephospho-CoA => ADP + Coenzyme A + proton in the cytosol. Dephospho Coenzyme A Kinase (EC 2.7.1.24), encoded by 1169268.3.2302_12.peg. Rhea 18248; KEGG R00130; MetaNetX MNXR97762.
- ATP + pantetheine <=> ADP + proton + Pantetheine 4-phosphate in the cytosol. ATP:Pantothenate 4-Phosphotransferase (EC 2.7.1.33), encoded by 1169268.3.2740_8.peg. MetaNetX MNXR5843.
- D-4-Phosphopantothenate + CTP + L-cysteine => N-((R)-4-Phosphopantothenoyl)-L-cysteine + CMP + proton + Diphosphate in the cytosol. (R)-4-Phosphopantothenate:L-Cysteine Ligase Ec:6.3.2.5, encoded by 1169268.3.1747.peg. MetaNetX MNXR4400.

Genes: WWA_RS17625, 1169268.3.2302_12.peg, 1169268.3.280.peg, 1169268.3.433.peg, 1169268.3.432.peg, 1169268.3.431.peg, 1169268.3.2740_8.peg, 1169268.3.1747.peg, 1169268.3.2439.peg, WWA_RS12855, 1169268.3.1602_15.peg